Sphingolipid metabolism in Escherichia coli LCT EC52
Subsystem of AGORA2 Escherichia coli LCT EC52, a genome-scale metabolic model of Escherichia coli LCT EC52, version 2.01. It holds 13 reactions and 8 genes.

1. N-Acetyl-D-galactosaminyl-(N-acetylneuraminyl)-D-galactosyl-D-glucosylceramide Hydrolase (AGAGGCERH)
   N-Acetyl-D-galactosaminyl-1,4-beta-N-acetylneuraminyl-2,3-alpha-D- galactosyl-1,4-beta-D-glucosylceramide + H2O <=> N-acetylneuraminate + GA2  (cytosol)
   Genes: WP_000871498.1

2. (N-Acetylneuraminyl)-D-galactosyl-D-glucosylceramide hydrolase (DGALGCH)
   beta-D-Galactosyl-1,4-beta-D-glucosylceramide + N-acetylneuraminate <=> alpha-N-acetylneuraminosyl-(2->3)-beta-D-galactosyl-(1->4)-beta-D-glucosylceramide(1-) + H2O  (cytosol)
   Genes: WP_000871498.1

3. beta-D-Galactosyl-1,4-beta-D-glucosylceramide galactohydrolase (BGBGCGH)
   beta-D-Galactosyl-1,4-beta-D-glucosylceramide + H2O <=> D-Galactose + D-glucosyl-N-acylsphingosine  (cytosol)
   Genes: WP_000177874.1 or D833_RS0113625

4. beta-D-Galactosyl-1,4-beta-D-glucosylceramide galactohydrolase (BGSLGCGH)
   beta-D-Galactosyl-1,4-beta-D-glucosylceramide + H2O <=> beta D-Galactose + D-glucosyl-N-acylsphingosine  (cytosol)
   Genes: WP_000177874.1 or D833_RS0113625

5. Phosphatidate Phosphatase (HMR_0767), EC 3.1.3.4
   ceramide 1-phosphate(2-) + H2O => N-acylsphingosine + phosphate  (cytosol)
   Genes: WP_001298457.1

6. Sphingomyelin Synthase (Homo Sapiens) (SMS)
   N-acylsphingosine + Phosphatidylcholine => diglyceride + sphingomyelin betaine  (cytosol)
   Genes: WP_000461633.1

7. Sphingomyelin Phosphodiesterase (HMR_0795), EC 3.1.4.12
   H2O + sphingomyelin betaine => choline phosphate(1-) + N-acylsphingosine + H+  (cytosol)
   Genes: D833_RS0112305

8. S-Adenosyl-L-Methionine:Phosphodimethylethanolamine N-Methyltransferase (r0789), EC 2.1.1.103
   Phosphodimethylethanolamine + S-Adenosyl-L-methionine <=> S-Adenosyl-L-homocysteine + choline phosphate(1-)  (cytosol)
   Genes: WP_000139092.1

9. S-Adenosyl-L-Methionine:Methylethanolamine Phosphate N-Methyltransferase (r0788), EC 2.1.1.103
   N-methylethanolaminium phosphate(1-) + S-Adenosyl-L-methionine <=> Phosphodimethylethanolamine + S-Adenosyl-L-homocysteine + 2 H+  (cytosol)
   Genes: WP_000139092.1

10. Phosphatidate Phosphatase (HMR_0775), EC 3.1.3.4
   H2O + sphingosine 1-phosphate(1-) => phosphate + sphingosine(1+)  (cytosol)
   Genes: WP_001298457.1

11. Sialidase, Cytosol (Neu2) (NEU21)
   N-acetylneuraminosyl-D-galactosyl-N-acetyl-D-galactosaminyl-(N-acetylneuraminosyl)-D-galactosyl-D-glucosylceramide dianion + H2O => N-acetylneuraminate + ganglioside GM1  (cytosol)
   Genes: WP_000871498.1

12. Serine C-Palmitoyltransferase (SERPT), EC 2.3.1.50
   H+ + Palmitoyl-CoA (n-C16:0CoA) + L-serine => (2S)-1-hydroxy-3-oxooctadecan-2-aminium + CO2 + CoA  (cytosol)
   Genes: WP_000184858.1

13. 3-Sn-Phosphatidate Phosphohydrolase Sphingolipid Metabolism (r0787), EC 3.1.3.4
   H2O + (2S,3R)-2-azaniumyl-3-hydroxyoctadecyl phosphate => phosphate + sphinganine(1+)  (cytosol)
   Genes: WP_001298457.1

Genes: WP_000871498.1, WP_000177874.1, D833_RS0113625, WP_001298457.1, D833_RS0112305, WP_000184858.1, WP_000461633.1, WP_000139092.1